Galactose metabolism in Staphylococcus aureus M0334
Subsystem of AGORA2 Staphylococcus aureus M0334, a genome-scale metabolic model of Staphylococcus aureus M0334, version 2.01. It holds 9 reactions and 6 genes.

1. 6-phospho-beta-galactosidase (6PGALSZ), EC 3.2.1.85
   H2O + Lactose 6-phosphate ⇌ 6-Phospho-D-galactose + D-glucose  (cytosol)

2. 6-phospho-beta-galactosidase (6PGALSZ2i), EC 3.2.1.85
   H2O + Lactose 6-phosphate ⇌ 6-Phospho-D-galactose + beta D-glucose  (cytosol)
   Genes: UGS_RS05500

3. galactose-6-phosphate isomerase (GAL6PI), EC 5.3.1.26
   6-Phospho-D-galactose ⇌ D-Tagatose 6-phosphate  (cytosol)

4. Galactitol-1-phosphate dehydrogenase (GLTPD), EC 1.1.1.251
   Galactitol 1-phosphate + NAD+ ⇌ H+ + NADH + D-Tagatose 6-phosphate  (cytosol)
   Genes: UGS_RS09200

5. Galactokinase (GALK), EC 2.7.1.6
   ATP + D-Galactose → ADP + D-galactopyranose 1-phosphate + H+  (cytosol)

6. UDPglucose-Hexose-1-Phosphate Uridylyltransferase (UGLT), EC 2.7.7.12
   D-galactopyranose 1-phosphate + UDPglucose ⇌ D-Glucose 1-phosphate + UDP-D-galactose(2-)  (cytosol)

7. UTP-Glucose-1-Phosphate Uridylyltransferase (GALU), EC 2.7.7.9
   D-Glucose 1-phosphate + H+ + UTP ⇌ Diphosphate + UDPglucose  (cytosol)
   Genes: UGS_RS06995

8. UDPglucose 4-Epimerase (UDPG4E), EC 5.1.3.2
   UDPglucose ⇌ UDP-D-galactose(2-)  (cytosol)
   Genes: UGS_RS08780 or UGS_RS08605

9. Tagatose-bisphosphate aldolase (TGBPA), EC 4.1.2.40
   D-Tagatose 1,6-biphosphate ⇌ Dihydroxyacetone phosphate + Glyceraldehyde 3-phosphate  (cytosol)
   Genes: UGS_RS05515

Genes: UGS_RS05500, UGS_RS06995, UGS_RS09200, UGS_RS05515, UGS_RS08780, UGS_RS08605